One subsystem of bin15.fa_assembly.RAST.mdl (vicru93/Community-scale-metabolic-modelling-in-AD), a genome-scale metabolic model of an organism or community that the file does not name: 3 reactions and 2 genes.
The model file names no subsystems; reactions are grouped by the subsystem or pathway that their identifiers have in BiGG, VMH, KEGG or MetaCyc, so a group may be only a fragment of its pathway.

1. glutamate racemase, EC 5.1.1.3
   L-Glutamate ⇌ D-Glutamate  (cytosol)
   Genes: bin15.fa_assembly.RAST.CDS.550 and bin15.fa_assembly.RAST.CDS.550_mRNA

2. UDP-N-acetylmuramoyl-L-alanine:D-glutamate ligase(ADP-forming), EC 6.3.2.9
   ATP + D-Glutamate + UDP-N-acetylmuramoyl-L-alanine → ADP + Phosphate + H+ + UDP-N-acetylmuramoyl-L-alanyl-D-glutamate  (cytosol)

3. UDP-N-acetylmuramate:L-alanine ligase (ADP-forming), EC 6.3.2.8
   UDP-MurNAc + ATP + L-Alanine → UDP-N-acetylmuramoyl-L-alanine + ADP + Phosphate + H+  (cytosol)

Subsystem: D-Glutamine and D-glutamate metabolism